Geraniol degradation in Escherichia coli 4 0967
Subsystem of AGORA2 Escherichia coli 4 0967, a genome-scale metabolic model of Escherichia coli 4 0967, version 2.01. It holds 4 reactions and 9 genes.

1. geranyl-diphosphate diphosphate-lyase [(3R)-linalool-forming] (GDPDPL)
   Geranyl diphosphate + H2O <-> (3R)-Linalool + Diphosphate  (cytosol)
   Genes: EC40967_RS11780 or WP_000424181.1

2. geranial:NAD+ oxidoreductase (GRNLOR)
   H2O + NAD+ + trans-Citral <-> Geranic acid + 2 H+ + NADH  (cytosol)
   Genes: WP_001289165.1 or EC40967_RS05815 or WP_000799956.1

3. 3-hydroxy-5-methylhex-4-enoyl-CoA:NAD+ oxidoreductase (HMHOR)
   3-Hydroxy-5-methylhex-4-enoyl-CoA + NAD+ <-> 5-Methyl-3-oxo-4-hexenoyl-CoA + H+ + NADH  (cytosol)
   Genes: EC40967_RS03550 or EC40967_RS12515

4. 3-hydroxy-3-(4-methylpent-3-en-1-yl)glutaryl-CoA acetate-lyase (HMPGCOAAL)
   3-Hydroxy-3-(4-methylpent-3-en-1-yl)glutaryl-CoA <-> 7-Methyl-3-oxo-6-octenoyl-CoA + Acetate  (cytosol)
   Genes: EC40967_RS06835 or WP_000224714.1